blankName (saracardoso/Metabolic_Models): Transport reactions (part 10 of 21)
Organism: Homo sapiens
4034 reactions and 586 genes.

1542. MAR00261
   ATP [cytosol] + cis-vaccenic acid [cytosol] + H2O [cytosol] -> ADP [cytosol] + cis-vaccenic acid [extracellular] + H+ [cytosol] + Pi [cytosol]
   Genes: ABCA1

1543. MAR00376
   DHA [extracellular] -> DHA [cytosol]
   Genes: SLC27A6 or FABP3 or SLC27A1 or CD36 or SLC27A3 or FABP2 or FABP1 or FABP7 or FABP5 or SLC27A4 or FABP6 or FABP4 or FABP12 or FABP9 Closed in the default model.

1544. MAR00379
   ATP [cytosol] + DHA [cytosol] + H2O [cytosol] -> ADP [cytosol] + DHA [extracellular] + H+ [cytosol] + Pi [cytosol]
   Genes: ABCA1

1545. MAR08945, EC 6.2.1.-
   DHA [extracellular] + Na+ [extracellular] -> DHA [cytosol] + Na+ [cytosol]
   Genes: SLC27A6 or SLC27A1 or SLC27A3 or SLC27A4 Closed in the default model.

1546. MAR00364
   DPA [extracellular] -> DPA [cytosol]
   Genes: SLC27A6 or FABP3 or SLC27A1 or CD36 or SLC27A3 or FABP2 or FABP1 or FABP7 or FABP5 or SLC27A4 or FABP6 or FABP4 or FABP12 or FABP9

1547. MAR00367
   ATP [cytosol] + DPA [cytosol] + H2O [cytosol] -> ADP [cytosol] + DPA [extracellular] + H+ [cytosol] + Pi [cytosol]
   Genes: ABCA1

1548. MAR00282
   eicosanoate [extracellular] -> eicosanoate [cytosol]
   Genes: SLC27A6 or FABP3 or SLC27A1 or CD36 or SLC27A3 or FABP2 or FABP1 or FABP7 or FABP5 or SLC27A4 or FABP6 or FABP4 or FABP12 or FABP9

1549. MAR00287
   ATP [cytosol] + eicosanoate [cytosol] + H2O [cytosol] -> ADP [cytosol] + eicosanoate [extracellular] + H+ [cytosol] + Pi [cytosol]
   Genes: ABCA1

1550. MAR08942, EC 6.2.1.-
   eicosanoate [extracellular] + Na+ [extracellular] -> eicosanoate [cytosol] + Na+ [cytosol]
   Genes: SLC27A6 or SLC27A1 or SLC27A3 or SLC27A4 Closed in the default model.

1551. Uptake of Arachidate (MAR07807)
   ATP [cytosol] + CoA [cytosol] + eicosanoate [extracellular] -> AMP [cytosol] + eicosanoyl-CoA [cytosol] + PPi [cytosol]
   Evidence: PMID 10518211, 20086080, 12856180, 26635907

1552. Fatty Acid Intracellular Transport (MAR00075)
   eicosanoyl-CoA [cytosol] <-> eicosanoyl-CoA [peroxisome]

1553. MAR00266
   elaidate [extracellular] -> elaidate [cytosol]
   Genes: SLC27A6 or FABP3 or SLC27A1 or CD36 or SLC27A3 or FABP2 or FABP1 or FABP7 or FABP5 or SLC27A4 or FABP6 or FABP4 or FABP12 or FABP9
   Evidence: PMID 12856180, 12883891, 11023036, 1554704, 18021224, 4553030, 793184, 8725559, 8781017, 12739169

1554. MAR00269
   ATP [cytosol] + elaidate [cytosol] + H2O [cytosol] -> ADP [cytosol] + elaidate [extracellular] + H+ [cytosol] + Pi [cytosol]
   Genes: ABCA1
   Evidence: PMID 16858612

1555. MAR00360
   EPA [extracellular] -> EPA [cytosol]
   Genes: SLC27A6 or FABP3 or SLC27A1 or CD36 or SLC27A3 or FABP2 or FABP1 or FABP7 or FABP5 or SLC27A4 or FABP6 or FABP4 or FABP12 or FABP9

1556. MAR00363
   ATP [cytosol] + EPA [cytosol] + H2O [cytosol] -> ADP [cytosol] + EPA [extracellular] + H+ [cytosol] + Pi [cytosol]
   Genes: ABCA1

1557. MAR02575
   EPA [cytosol] <-> EPA [peroxisome]

1558. MAR02564
   EPA [cytosol] <-> EPA [nucleus]

1559. MAR02585, EC 1.14.99.1
   EPA + H+ + NADPH + O2 -> (18R)-HEPE + H2O + NADP+  (cytosol)
   Genes: PTGS2 or PTGS1

1560. Transport (ATP-Dependent) into Extracellular Space (MAR11792), EC 3.6.3.44
   (18R)-HEPE [cytosol] + ATP [cytosol] + H2O [cytosol] -> ADP [cytosol] + H+ [cytosol] + Pi [cytosol] + (18R)-HEPE [extracellular]
   Genes: ABCC1 or ABCC4
   Evidence: PMID 18353444, 23945567

1561. MAR02569
   EPA [cytosol] <-> EPA [endoplasmic reticulum]

1562. MAR00308
   henicosanoic acid [extracellular] -> henicosanoic acid [cytosol]
   Genes: SLC27A6 or FABP3 or SLC27A1 or CD36 or SLC27A3 or FABP2 or FABP1 or FABP7 or FABP5 or SLC27A4 or FABP6 or FABP4 or FABP12 or FABP9

1563. MAR00311
   ATP [cytosol] + H2O [cytosol] + henicosanoic acid [cytosol] -> ADP [cytosol] + H+ [cytosol] + henicosanoic acid [extracellular] + Pi [cytosol]
   Genes: ABCA1

1564. MAR00187
   lauric acid [extracellular] -> lauric acid [cytosol]
   Genes: SLC27A6 or FABP3 or SLC27A1 or CD36 or SLC27A3 or FABP2 or FABP1 or FABP7 or FABP5 or SLC27A4 or FABP6 or FABP4 or FABP12 or FABP9
   Evidence: PMID 12856180, 12883891, 11023036, 1554704, 18021224, 4553030, 793184, 8725559, 8781017, 12739169 Closed in the default model.

1565. MAR00190
   ATP [cytosol] + H2O [cytosol] + lauric acid [cytosol] -> ADP [cytosol] + H+ [cytosol] + lauric acid [extracellular] + Pi [cytosol]
   Genes: CA12 or CA2 or CA9 or CA14 or CA6 or CA1 or NAE1 or CA3 or ABCA1 or AP1G1 or CA4 or CA7 or CA5B or CA5A or CA8 or CA13
   Evidence: PMID 16858612

1566. MAR00330
   lignocerate [extracellular] -> lignocerate [cytosol]
   Genes: SLC27A6 or FABP3 or SLC27A1 or CD36 or SLC27A3 or FABP2 or FABP1 or FABP7 or FABP5 or SLC27A4 or FABP6 or FABP4 or FABP12 or FABP9
   Evidence: PMID 12856180, 12883891, 11023036, 1554704, 18021224, 4553030, 793184, 8725559, 8781017, 12739169

1567. MAR00335
   ATP [cytosol] + H2O [cytosol] + lignocerate [cytosol] -> ADP [cytosol] + H+ [cytosol] + lignocerate [extracellular] + Pi [cytosol]
   Genes: ABCA1
   Evidence: PMID 16858612

1568. MAR08946, EC 6.2.1.-
   lignocerate [extracellular] + Na+ [extracellular] -> lignocerate [cytosol] + Na+ [cytosol]
   Genes: SLC27A6 or SLC27A1 or SLC27A3 or SLC27A4 Closed in the default model.

1569. Lignocerate Transport by FATP (MAR09894)
   ATP [cytosol] + CoA [cytosol] + lignocerate [extracellular] -> AMP [cytosol] + PPi [cytosol] + tetracosanoyl-CoA [cytosol]
   Genes: SLC27A1 or SLC27A2

1570. MAR03019
   tetracosanoyl-CoA [cytosol] <-> tetracosanoyl-CoA [peroxisome]
   Genes: ABCD1

1571. Transport of Lignocericyl Coenzyme A from Cytosol to Peroxisome. (MAR06596)
   ATP [cytosol] + H2O [cytosol] + tetracosanoyl-CoA [cytosol] -> ADP [cytosol] + H+ [cytosol] + Pi [cytosol] + tetracosanoyl-CoA [peroxisome]
   Genes: ABCD1 and ABCD2
   Evidence: PMID 17039367, 11248239, 18854420

1572. MAR00396
   linoleate [extracellular] -> linoleate [cytosol]
   Genes: SLC27A6 or FABP3 or SLC27A1 or CD36 or SLC27A3 or FABP2 or FABP1 or FABP7 or FABP5 or SLC27A4 or FABP6 or FABP4 or FABP12 or FABP9
   Evidence: PMID 12883891, 12856180, 11023036, 1554704, 18021224, 4553030, 793184, 8725559, 8781017, 12739169 Closed in the default model.

1573. MAR00399
   ATP [cytosol] + H2O [cytosol] + linoleate [cytosol] -> ADP [cytosol] + H+ [cytosol] + linoleate [extracellular] + Pi [cytosol]
   Genes: ABCA1
   Evidence: PMID 16858612

1574. Uptake of Linoleic Acid (MAR07152)
   ATP [cytosol] + CoA [cytosol] + linoleate [extracellular] -> AMP [cytosol] + linoleoyl-CoA [cytosol] + PPi [cytosol]
   Genes: SLC27A4
   Evidence: PMID 10518211, 20086080, 12856180, 26635907

1575. MAR03013
   ATP [cytosol] + H2O [cytosol] + linoleoyl-CoA [cytosol] -> ADP [cytosol] + H+ [cytosol] + linoleoyl-CoA [peroxisome] + Pi [cytosol]
   Genes: IDH3G or PDZD4 or ABCD1 or SLC6A8 or PNCK or DUSP9 or SSR4 or SRPK3 or BCAP31 or PLXNB3 or L1CAM
   Evidence: PMID 18619829

1576. Transport Reaction (MAR02331), EC 2.3.1.15
   linoleoyl-CoA [cytosol] <-> linoleoyl-CoA [endoplasmic reticulum]
   Evidence: PMID 17466261

1577. MAR00236
   margaric acid [extracellular] -> margaric acid [cytosol]
   Genes: SLC27A6 or FABP3 or SLC27A1 or CD36 or SLC27A3 or FABP2 or FABP1 or FABP7 or FABP5 or SLC27A4 or FABP6 or FABP4 or FABP12 or FABP9

1578. MAR00239
   ATP [cytosol] + H2O [cytosol] + margaric acid [cytosol] -> ADP [cytosol] + H+ [cytosol] + margaric acid [extracellular] + Pi [cytosol]
   Genes: ABCA1

1579. MAR00304
   mead acid [extracellular] -> mead acid [cytosol]
   Genes: SLC27A6 or FABP3 or SLC27A1 or CD36 or SLC27A3 or FABP2 or FABP1 or FABP7 or FABP5 or SLC27A4 or FABP6 or FABP4 or FABP12 or FABP9

1580. MAR00307
   ATP [cytosol] + H2O [cytosol] + mead acid [cytosol] -> ADP [cytosol] + H+ [cytosol] + mead acid [extracellular] + Pi [cytosol]
   Genes: ABCA1

1581. MAR00195
   myristic acid [extracellular] -> myristic acid [cytosol]
   Genes: SLC27A6 or FABP3 or SLC27A1 or CD36 or SLC27A3 or FABP2 or FABP1 or FABP7 or FABP5 or SLC27A4 or FABP6 or FABP4 or FABP12 or FABP9
   Evidence: PMID 12856180, 12883891, 11023036, 1554704, 18021224, 4553030, 793184, 8725559, 8781017, 12739169 Closed in the default model.

1582. MAR00198
   ATP [cytosol] + H2O [cytosol] + myristic acid [cytosol] -> ADP [cytosol] + H+ [cytosol] + myristic acid [extracellular] + Pi [cytosol]
   Genes: ABCA1
   Evidence: PMID 16858612

1583. Uptake of Hexadecanoate (MAR08996)
   ATP [cytosol] + CoA [cytosol] + myristic acid [extracellular] -> AMP [cytosol] + myristoyl-CoA [cytosol] + PPi [cytosol]
   Evidence: PMID 10518211, 20086080, 12856180, 26635907 Closed in the default model.

1584. MAR00017
   SMCFA-blood-pool -> 0.125 butyrate + 0.125 decanoic acid + 0.125 heptylic acid + 0.125 hexanoic acid + 0.125 nonanoic acid + 0.125 octanoic acid + 0.125 undecylic acid + 0.125 valeric acid  (extracellular) Closed in the default model.

1585. MAR00179
   decanoic acid [extracellular] -> decanoic acid [cytosol]
   Genes: SLC27A6 or FABP3 or SLC27A1 or CD36 or SLC27A3 or FABP2 or FABP1 or FABP7 or FABP5 or SLC27A4 or FABP6 or FABP4 or FABP12 or FABP9
   Evidence: PMID 12856180, 12883891, 11023036, 1554704, 18021224, 4553030, 793184, 8725559, 8781017, 12739169 Closed in the default model.

1586. ATP-Binding Cassette (ABC) Tcdb:3.A.1.211.1 (MAR02386), EC 1.3.1.27
   ATP [cytosol] + decanoic acid [cytosol] + H2O [cytosol] -> ADP [cytosol] + decanoic acid [extracellular] + H+ [cytosol] + Pi [cytosol]
   Genes: ABCA1
   Evidence: PMID 16858612

1587. MAR00170
   heptylic acid [extracellular] -> heptylic acid [cytosol]
   Genes: SLC27A6 or FABP3 or SLC27A1 or CD36 or SLC27A3 or FABP2 or FABP1 or FABP7 or FABP5 or SLC27A4 or FABP6 or FABP4 or FABP12 or FABP9 Closed in the default model.

1588. MAR00167
   hexanoic acid [extracellular] <-> hexanoic acid [cytosol]
   Genes: SLC27A6 or FABP3 or SLC27A1 or CD36 or SLC27A3 or FABP2 or FABP1 or FABP7 or FABP5 or SLC27A4 or FABP6 or FABP4 or FABP12 or FABP9

1589. MAR00176
   nonanoic acid [extracellular] <-> nonanoic acid [cytosol]
   Genes: SLC27A6 or FABP3 or SLC27A1 or CD36 or SLC27A3 or FABP2 or FABP1 or FABP7 or FABP5 or SLC27A4 or FABP6 or FABP4 or FABP12 or FABP9

1590. MAR00173
   octanoic acid [extracellular] <-> octanoic acid [cytosol]
   Genes: SLC27A6 or FABP3 or SLC27A1 or CD36 or SLC27A3 or FABP2 or FABP1 or FABP7 or FABP5 or SLC27A4 or FABP6 or FABP4 or FABP12 or FABP9

1591. MAR00183
   undecylic acid [extracellular] -> undecylic acid [cytosol]
   Genes: SLC27A6 or FABP3 or SLC27A1 or CD36 or SLC27A3 or FABP2 or FABP1 or FABP7 or FABP5 or SLC27A4 or FABP6 or FABP4 or FABP12 or FABP9 Closed in the default model.

1592. MAR00164
   valeric acid [extracellular] <-> valeric acid [cytosol]
   Genes: SLC27A6 or FABP3 or SLC27A1 or CD36 or SLC27A3 or FABP2 or FABP1 or FABP7 or FABP5 or SLC27A4 or FABP6 or FABP4 or FABP12 or FABP9

1593. MAR00440
   phytanic acid [extracellular] -> phytanic acid [cytosol]

1594. MAR03478
   phytanic acid [cytosol] -> phytanic acid [peroxisome]

1595. MAR00470
   ATP [cytosol] + bile-PC pool [cytosol] + H2O [cytosol] -> ADP [cytosol] + bile-PC pool [extracellular] + H+ [cytosol] + Pi [cytosol]
   Genes: ABCB4
   Evidence: PMID 12663868, 16622704, 17404808 Closed in the default model.

1596. MAR00770
   glucosylceramide pool [cytosol] <-> glucosylceramide pool [extracellular]
   Genes: GLTP

1597. Endocytosis of Glucosylceramide (MAR12055)
   ATP [Golgi apparatus] + glucosylceramide pool [extracellular] + H2O [Golgi apparatus] -> ADP [Golgi apparatus] + glucosylceramide pool [Golgi apparatus] + H+ [Golgi apparatus] + Pi [Golgi apparatus] Closed in the default model.

1598. MAR08146
   glucosylceramide pool [cytosol] <-> glucosylceramide pool [Golgi apparatus]
   Genes: CERT1

1599. Vesicle Transport of Glucosylceramide from Golgi to Extracellular (MAR12054)
   glucosylceramide pool [Golgi apparatus] -> glucosylceramide pool [extracellular]

1600. Endocytosis of Glucosylceramide (MAR12056)
   ATP [lysosome] + glucosylceramide pool [extracellular] + H2O [lysosome] -> ADP [lysosome] + glucosylceramide pool [lysosome] + H+ [lysosome] + Pi [lysosome] Closed in the default model.

1601. MAR00782
   sphingosine-1-phosphate [cytosol] -> sphingosine-1-phosphate [extracellular] Closed in the default model.

1602. MAR03858
   D-lactate [extracellular] + H+ [extracellular] -> D-lactate [cytosol] + H+ [cytosol]
   Genes: SLC16A8 or SLC16A6 or SLC16A7 or SLC16A3 or SLC16A1 or SLC16A4 or SLC16A5

1603. MAR08513
   D-lactate [cytosol] + H+ [cytosol] <-> D-lactate [mitochondria] + H+ [mitochondria]
   Genes: SLC16A1

1604. MAR03959
   O2- [cytosol] <-> O2- [extracellular]

1605. MAR03964
   ATP + H2O -> ADP + H+ + Pi  (cytosol) Closed in the default model.

1606. MAR04062
   pyridoxal [cytosol] <-> pyridoxal [extracellular]
   Evidence: PMID 14977409, 4469603

1607. MAR04063
   pyridoxal-phosphate [cytosol] <-> pyridoxal-phosphate [extracellular]
   Evidence: PMID 14977409

1608. MAR04249
   xanthurenate [cytosol] <-> xanthurenate [extracellular]
   Evidence: PMID 18124509, 6027578

1609. MAR04432
   methylimidazoleacetic acid [cytosol] <-> methylimidazoleacetic acid [extracellular]

1610. MAR04847
   adenine [cytosol] <-> adenine [extracellular]
   Genes: SLC29A2
   Evidence: PMID 12838422, 168203, 3728675, 8438778, 12006583, 14747464, 16595656, 17187757, 17279066, 6778226, 7479738, 7419607, 1260500

1611. MAR04848
   hypoxanthine [cytosol] <-> hypoxanthine [extracellular]
   Genes: SLC29A2
   Evidence: PMID 12838422, 168203, 3728675, 8438778, 12006583, 14747464, 16595656, 17187757, 17279066, 6778226, 7479738, 7419607, 1260500

1612. MAR04873
   NH3 [cytosol] <-> NH3 [extracellular]
   Genes: RHAG
   Evidence: PMID 3888072

1613. MAR04882
   uracil [cytosol] <-> uracil [extracellular]
   Genes: SLC29A2
   Evidence: PMID 12838422, 168203, 3728675, 8438778, 12006583, 14747464, 16595656, 17187757, 17279066, 6778226, 7479738, 7419607, 1260500

1614. MAR04885
   H2O [cytosol] -> H2O [extracellular]
   Genes: AQP6 or SLC5A1 or AQP8 or AQP10 or AQP5 or AQP7 or AQP3 or AQP2 or AQP4 or AQP1 or AQP7B
   Evidence: PMID 3888072, 4684694 Closed in the default model.

1615. MAR04896
   O2 [cytosol] <-> O2 [extracellular]

1616. MAR04910
   3 Na+ [extracellular] + Pi [extracellular] -> 3 Na+ [cytosol] + Pi [cytosol]
   Genes: SLC17A2 or SLC17A3 or SLC17A1 or SLC34A1 or SLC17A4 or SLC34A2
   Evidence: PMID 12750889, 12759754, 12806205, 12811560 Closed in the default model.

1617. MAR04911
   3 Na+ [extracellular] + 2 Pi [extracellular] -> 3 Na+ [cytosol] + 2 Pi [cytosol]
   Genes: SLC20A1 or SLC20A2 Closed in the default model.

1618. MAR04912
   2 Na+ [extracellular] + Pi [extracellular] -> 2 Na+ [cytosol] + Pi [cytosol]
   Genes: SLC20A1 or SLC20A2 or SLC34A3 Closed in the default model.

1619. MAR04919
   CO2 [cytosol] <-> CO2 [extracellular]
   Evidence: PMID 3888072, 911815

1620. MAR04938
   3 Na+ [extracellular] + succinate [extracellular] -> 3 Na+ [cytosol] + succinate [cytosol]
   Genes: SLC13A3
   Evidence: PMID 12739168, 12915942 Closed in the default model.

1621. MAR04939
   2 Na+ [extracellular] + succinate [extracellular] -> 2 Na+ [cytosol] + succinate [cytosol]
   Genes: SLC13A2 Closed in the default model.

1622. MAR04947
   UTP [cytosol] -> UTP [extracellular]
   Evidence: PMID 179827, 9305892 Closed in the default model.

1623. MAR04948
   acetaldehyde [cytosol] <-> acetaldehyde [extracellular]

1624. MAR04949
   urea [cytosol] -> urea [extracellular]
   Genes: AQP9 or SLC14A2 or SLC14A1
   Evidence: PMID 10505683, 10747366, 11546670, 12571750, 12856182, 8514890, 9124577 Closed in the default model.

1625. MAR08861
   H2O [cytosol] + urea [cytosol] <-> H2O [extracellular] + urea [extracellular]
   Genes: SLC14A2 or SLC14A1

1626. MAR04969
   nicotinamide [cytosol] <-> nicotinamide [extracellular]
   Evidence: PMID 17928533

1627. MAR04980
   thymine [cytosol] <-> thymine [extracellular]
   Genes: SLC29A2
   Evidence: PMID 12838422, 168203, 3728675, 8438778, 12006583, 14747464, 16595656, 17187757, 17279066, 6778226, 7479738, 7419607, 1260500

1628. MAR04985
   guanine [cytosol] <-> guanine [extracellular]
   Genes: SLC29A2
   Evidence: PMID 12838422, 168203, 3728675, 8438778, 12006583, 14747464, 16595656, 17187757, 17279066, 6778226, 7479738, 7419607, 1260500

1629. MAR04990
   H2S [cytosol] <-> H2S [extracellular]

1630. MAR04993
   pyridoxine [cytosol] <-> pyridoxine [extracellular]
   Evidence: PMID 14977409

1631. MAR04994
   spermidine [cytosol] <-> spermidine [extracellular]
   Genes: SLC22A1
   Evidence: PMID 1526979

1632. MAR04996
   glucosamine [extracellular] -> glucosamine [cytosol]
   Genes: SLC2A1 or SLC2A2 or SLC2A4
   Evidence: PMID 12750891

1633. MAR05000
   ethanol [cytosol] <-> ethanol [extracellular]

1634. MAR05002
   ribitol [cytosol] <-> ribitol [extracellular]
   Evidence: PMID 15234337

1635. MAR05005
   bilirubin [extracellular] + Na+ [extracellular] -> bilirubin [cytosol] + Na+ [cytosol]
   Genes: CP
   Evidence: PMID 11023036, 1554704, 18021224, 4553030, 8725559 Closed in the default model.

1636. MAR05009
   NO [cytosol] <-> NO [extracellular]

1637. MAR05010
   pyridoxamine [cytosol] <-> pyridoxamine [extracellular]
   Evidence: PMID 14977409

1638. MAR05011
   methylglyoxal [cytosol] <-> methylglyoxal [extracellular]

1639. MAR05020
   D-3-amino-isobutanoate [cytosol] -> D-3-amino-isobutanoate [extracellular]

1640. MAR05023
   NH4+ [cytosol] <-> NH4+ [extracellular]
   Genes: RHAG

1641. MAR05198
   albumin [cytosol] -> albumin [extracellular]
   Evidence: PMID 15843442, 2396980, 3578517, 9160046 Closed in the default model.

1642. MAR05197
   albumin [extracellular] -> albumin [lysosome]
   Evidence: PMID 15843442, 2396980, 3578517, 9160046 Closed in the default model.

1643. MAR05200
   antichymotrypsin [cytosol] -> antichymotrypsin [extracellular] Closed in the default model.

1644. MAR05199
   antichymotrypsin [extracellular] -> antichymotrypsin [lysosome] Closed in the default model.

1645. MAR05202
   antitrypsin [cytosol] -> antitrypsin [extracellular]
   Evidence: PMID 12023832, 15843442, 2396980, 3578517, 7544533, 9160046 Closed in the default model.

1646. MAR05201
   antitrypsin [extracellular] -> antitrypsin [lysosome]
   Evidence: PMID 12023832, 15843442, 2396980, 3578517, 7544533, 9160046 Closed in the default model.

1647. MAR05206
   apoA1 [cytosol] -> apoA1 [extracellular]
   Evidence: PMID 15976321, 16680030 Closed in the default model.

1648. MAR05204
   apoA1 [extracellular] -> apoA1 [lysosome]
   Evidence: PMID 12006608 Closed in the default model.

1649. MAR05213
   fibrinogen [cytosol] -> fibrinogen [extracellular]
   Evidence: PMID 10766195, 11460506, 18676163, 2695254 Closed in the default model.

1650. MAR05212
   fibrinogen [extracellular] -> fibrinogen [lysosome]
   Evidence: PMID 10766195, 11460506, 18676163, 2695254 Closed in the default model.

1651. MAR05215
   haptoglobin [cytosol] -> haptoglobin [extracellular] Closed in the default model.

1652. MAR05214
   haptoglobin [extracellular] -> haptoglobin [lysosome] Closed in the default model.

1653. MAR05216
   plasminogen [cytosol] -> plasminogen [extracellular] Closed in the default model.

1654. MAR05217
   plasminogen [extracellular] -> plasminogen [lysosome] Closed in the default model.

1655. MAR05219
   prothrombin [cytosol] -> prothrombin [extracellular] Closed in the default model.

1656. MAR05218
   prothrombin [extracellular] -> prothrombin [lysosome] Closed in the default model.

1657. MAR05221
   MAM00186c [cytosol] <-> MAM00186s [extracellular]

1658. MAR05220
   MAM00186s [extracellular] -> MAM00186l [lysosome] Closed in the default model.

1659. MAR05231
   LPL [cytosol] -> LPL [extracellular] Closed in the default model.

1660. MAR05232
   HDL remnant [extracellular] -> HDL remnant [lysosome] Closed in the default model.

1661. MAR05236
   HDL [endoplasmic reticulum] -> HDL [extracellular] Closed in the default model.

1662. MAR05237
   LDL remnant [extracellular] -> LDL remnant [lysosome]

1663. MAR05240
   LDL [endoplasmic reticulum] -> LDL [extracellular] Closed in the default model.

1664. MAR05246
   chylomicron remnant [extracellular] -> chylomicron remnant [lysosome]
   Genes: LDLR Closed in the default model.

1665. MAR05295, EC 3.6.3.9
   ATP [cytosol] + H2O [cytosol] + K+ [extracellular] + Na+ [cytosol] -> ADP [cytosol] + H+ [cytosol] + K+ [cytosol] + Na+ [extracellular] + Pi [cytosol]
   Genes: (ATP1B4 and FXYD2 and ATP1A1) or (ATP1A2 and ATP1B2 and FXYD2) or (ATP1A2 and ATP1B3 and FXYD2) or (ATP1B4 and ATP1A3 and FXYD2) or (ATP1A3 and FXYD2 and ATP1B1) or (ATP1A3 and ATP1B2 and FXYD2) or (ATP1B3 and ATP1A3 and FXYD2) or (ATP1B4 and ATP1A4 and FXYD2) or (ATP1A4 and FXYD2 and ATP1B1) or (ATP1B2 and ATP1A4 and FXYD2) or (ATP1B3 and ATP1A4 and FXYD2) or (FXYD2 and ATP1B1 and ATP1A1) or (ATP1B2 and FXYD2 and ATP1A1) or (ATP1B3 and FXYD2 and ATP1A1) or (ATP1A2 and ATP1B4 and FXYD2) or (ATP1A2 and FXYD2 and ATP1B1)
   Evidence: PMID 2835623, 6258180 Closed in the default model.

1666. MAR05296
   methanol [cytosol] <-> methanol [extracellular]

1667. MAR05303
   ATP [cytosol] <-> ATP [extracellular]
   Evidence: PMID 10913128, 11147574, 11557556, 12269403, 14613890, 15210701, 15958381, 17124168, 179827, 18697206, 3031070, 3244197, 9305892

1668. MAR05413
   H+ [extracellular] + Pi [extracellular] -> H+ [cytosol] + Pi [cytosol]
   Genes: SLC20A1 or SLC20A2 Closed in the default model.

1669. MAR05429
   ATP [cytosol] + H2O [cytosol] + 2 K+ [extracellular] + 3 Na+ [cytosol] -> ADP [cytosol] + H+ [cytosol] + 2 K+ [cytosol] + 3 Na+ [extracellular] + Pi [cytosol]
   Genes: (ATP1B4 and FXYD2 and ATP1A1) or (ATP1A2 and ATP1B2 and FXYD2) or (ATP1A2 and ATP1B3 and FXYD2) or (ATP1B4 and ATP1A3 and FXYD2) or (ATP1A3 and FXYD2 and ATP1B1) or (ATP1A3 and ATP1B2 and FXYD2) or (ATP1B3 and ATP1A3 and FXYD2) or (ATP1B4 and ATP1A4 and FXYD2) or (ATP1A4 and FXYD2 and ATP1B1) or (ATP1B2 and ATP1A4 and FXYD2) or (ATP1B3 and ATP1A4 and FXYD2) or (FXYD2 and ATP1B1 and ATP1A1) or (ATP1B2 and FXYD2 and ATP1A1) or (ATP1B3 and FXYD2 and ATP1A1) or (ATP1A2 and ATP1B4 and FXYD2) or (ATP1A2 and FXYD2 and ATP1B1) Closed in the default model.

1670. MAR05430
   H+ [cytosol] + Na+ [extracellular] -> H+ [extracellular] + Na+ [cytosol]
   Genes: SLC9A3 or SLC9A1 or SLC9A2 or SLC9A5 or SLC9A4 or SLC9A9 Closed in the default model.

1671. MAR05433
   K+ [cytosol] -> K+ [extracellular]
   Genes: (ABCC8 and KCNJ8) or (ABCC9 and KCNJ8) or (ABCC8 and KCNJ11) or (ABCC9 and KCNJ11) Closed in the default model.

1672. MAR05435
   2 Na+ [extracellular] + taurolithocholate [extracellular] -> 2 Na+ [cytosol] + taurolithocholate [cytosol]
   Genes: SLC10A1 or SLC10A2
   Evidence: PMID 11076396, 11819755, 17404808, 6384004 Closed in the default model.

1673. MAR05436
   glycolithocholate [extracellular] + 2 Na+ [extracellular] -> glycolithocholate [cytosol] + 2 Na+ [cytosol]
   Genes: SLC10A1 or SLC10A2
   Evidence: PMID 11076396, 11819755, 17404808, 6384004

1674. MAR05437
   2 Na+ [extracellular] + tauroursodeoxycholate [extracellular] -> 2 Na+ [cytosol] + tauroursodeoxycholate [cytosol]
   Genes: SLC10A1 or SLC10A2
   Evidence: PMID 11076396, 11819755, 17404808, 6384004 Closed in the default model.

1675. MAR05438
   glycoursodeoxycholate [extracellular] + 2 Na+ [extracellular] -> glycoursodeoxycholate [cytosol] + 2 Na+ [cytosol]
   Genes: SLC10A1 or SLC10A2
   Evidence: PMID 11076396, 11819755, 17404808, 6384004 Closed in the default model.

1676. MAR05440
   bilirubin [extracellular] -> bilirubin [cytosol]
   Evidence: PMID 12883891, 12856180, 11023036, 1554704, 18021224, 4553030, 793184, 8725559, 8781017, 12739169 Closed in the default model.

1677. MAR05993
   citrate [extracellular] + H+ [extracellular] -> citrate [cytosol] + H+ [cytosol] Closed in the default model.

1678. MAR05994
   citrate [extracellular] + Na+ [extracellular] -> citrate [cytosol] + Na+ [cytosol]
   Genes: SLC13A2 or SLC13A5

1679. MAR05995
   citrate [extracellular] + 2 Na+ [extracellular] -> citrate [cytosol] + 2 Na+ [cytosol]
   Genes: SLC13A2 Closed in the default model.

1680. MAR05996
   citrate [extracellular] + 3 Na+ [extracellular] -> citrate [cytosol] + 3 Na+ [cytosol]
   Genes: SLC7A6 or SLC13A3
   Evidence: PMID 12739168, 12915942 Closed in the default model.

1681. MAR05997
   citrate [extracellular] + 4 Na+ [extracellular] -> citrate [cytosol] + 4 Na+ [cytosol]
   Genes: SLC13A5
   Evidence: PMID 12915942 Closed in the default model.

1682. MAR06057
   Na+ [extracellular] + Pi [extracellular] -> Na+ [cytosol] + Pi [cytosol]
   Genes: SLC17A1
   Evidence: PMID 12811560 Closed in the default model.

1683. MAR06247
   prostaglandin F2alpha [extracellular] -> prostaglandin F2alpha [cytosol]
   Genes: SLC22A2 or SLC22A3 or SLCO2A1 or SLC22A1
   Evidence: PMID 12883891, 12856180, 11023036, 1554704, 18021224, 4553030, 793184, 8725559, 8781017, 12739169 Closed in the default model.

1684. MAR06252
   20-hydroxy-arachidonate [cytosol] -> 20-hydroxy-arachidonate [extracellular]
   Evidence: PMID 12883891, 12856180, 11023036, 1554704, 18021224, 4553030, 793184, 8725559, 8781017, 12739169 Closed in the default model.

1685. MAR06266
   prostaglandin D2 [extracellular] -> prostaglandin D2 [cytosol]
   Genes: SLCO2A1
   Evidence: PMID 12883891, 12856180, 11023036, 1554704, 18021224, 4553030, 793184, 8725559, 8781017, 12739169 Closed in the default model.

1686. MAR06406
   ATP [cytosol] + H2O [cytosol] + lipoic acid [extracellular] + 2 Na+ [extracellular] -> ADP [cytosol] + H+ [cytosol] + lipoic acid [cytosol] + 2 Na+ [cytosol] + Pi [cytosol]
   Genes: SLC5A6
   Evidence: PMID 16415531

1687. MAR06424
   alpha-tocotrienol [cytosol] <-> alpha-tocotrienol [extracellular]

1688. MAR06439
   gamma-tocotrienol [extracellular] -> gamma-tocotrienol [cytosol]

1689. MAR06440
   gamma-tocotrienol [cytosol] -> gamma-tocotrienol [endoplasmic reticulum] Closed in the default model.

1690. MAR06462
   gamma-tocopherol [cytosol] <-> gamma-tocopherol [extracellular]

1691. MAR06474
   alpha-tocopherol [cytosol] <-> alpha-tocopherol [extracellular]
   Genes: NPC1L1 and SCARB1

1692. MAR06512
   FAD [cytosol] <-> FAD [extracellular]
   Genes: MTREX or PHPT1 or MTMR1 or PLPP1 or TRNT1 or MTMR2 or SGPP1 or MTMR6 or PLPP2 or PLPP3 or SGPP2
   Evidence: PMID 14977409, 17466261

1693. MAR06516
   hydrogen-cyanide [cytosol] <-> hydrogen-cyanide [extracellular]

1694. MAR06628
   retinol [extracellular] -> retinol [cytosol]
   Genes: (RBP1 and STRA6 and RBP4) or (RBP2 and STRA6 and RBP4)

1695. MAR06629
   retinol [cytosol] <-> retinol [endoplasmic reticulum]

1696. MAR07109
   benzo[a]pyrene [extracellular] -> benzo[a]pyrene [cytosol] Closed in the default model.

1697. MAR07111
   naphthalene [extracellular] -> naphthalene [cytosol] Closed in the default model.

1698. MAR07113
   aflatoxin B1 [extracellular] -> aflatoxin B1 [cytosol] Closed in the default model.

1699. MAR07115
   trichloroethene [extracellular] -> trichloroethene [cytosol] Closed in the default model.

1700. MAR07117
   bromobenzene [extracellular] -> bromobenzene [cytosol] Closed in the default model.

1701. MAR07119
   7,12-dimethylbenz[a]anthracene [extracellular] -> 7,12-dimethylbenz[a]anthracene [cytosol] Closed in the default model.

1702. MAR07121
   4-(n-nitrosomethylamino)-1-(3-pyridyl)-1-butanone [extracellular] -> 4-(n-nitrosomethylamino)-1-(3-pyridyl)-1-butanone [cytosol]

1703. MAR07123
   1-nitronaphthalene [extracellular] -> 1-nitronaphthalene [cytosol] Closed in the default model.

1704. MAR07125
   1,1-dichloroethylene [extracellular] -> 1,1-dichloroethylene [cytosol] Closed in the default model.

1705. MAR07127
   1,2-dibromoethane [extracellular] -> 1,2-dibromoethane [cytosol] Closed in the default model.

1706. MAR07223
   heparan sulfate proteoglycan [Golgi apparatus] -> heparan sulfate proteoglycan [extracellular]

1707. MAR07224
   heparan sulfate proteoglycan [extracellular] -> heparan sulfate proteoglycan [lysosome]

1708. MAR07253
   xylitol [cytosol] <-> xylitol [extracellular]

1709. MAR07372
   keratan sulfate I [Golgi apparatus] -> keratan sulfate I [extracellular] Closed in the default model.

1710. MAR07374
   keratan sulfate I [extracellular] -> keratan sulfate I [lysosome]

1711. MAR07453
   keratan sulfate II (core 2-linked) [Golgi apparatus] -> keratan sulfate II (core 2-linked) [extracellular]

1712. MAR07454
   keratan sulfate II (core 2-linked) [extracellular] -> keratan sulfate II (core 2-linked) [lysosome]

1713. MAR07482
   keratan sulfate II (core 4-linked) [Golgi apparatus] -> keratan sulfate II (core 4-linked) [extracellular]

1714. MAR07483
   keratan sulfate II (core 4-linked) [extracellular] -> keratan sulfate II (core 4-linked) [lysosome]

1715. MAR07499
   chondroitin sulfate A (GalNAc4S-GlcA) proteoglycan [Golgi apparatus] -> chondroitin sulfate A (GalNAc4S-GlcA) proteoglycan [extracellular]
   Genes: SLC29A2

1716. MAR07500
   chondroitin sulfate A (GalNAc4S-GlcA) proteoglycan [extracellular] -> chondroitin sulfate A (GalNAc4S-GlcA) proteoglycan [lysosome]

1717. MAR07511
   chondroitin sulfate B - dermatan sulfate (IdoA2S-GalNAc4S) proteoglycan [Golgi apparatus] -> chondroitin sulfate B - dermatan sulfate (IdoA2S-GalNAc4S) proteoglycan [extracellular] Closed in the default model.

1718. MAR07512
   chondroitin sulfate B - dermatan sulfate (IdoA2S-GalNAc4S) proteoglycan [extracellular] -> chondroitin sulfate B - dermatan sulfate (IdoA2S-GalNAc4S) proteoglycan [lysosome]

1719. MAR07523
   chondroitin sulfate C (GalNAc6S-GlcA) proteoglycan [Golgi apparatus] -> chondroitin sulfate C (GalNAc6S-GlcA) proteoglycan [extracellular] Closed in the default model.

1720. MAR07524
   chondroitin sulfate C (GalNAc6S-GlcA) proteoglycan [extracellular] -> chondroitin sulfate C (GalNAc6S-GlcA) proteoglycan [lysosome]

1721. MAR07539
   chondroitin sulfate D (GlcNAc6S-GlcA2S) proteoglycan [Golgi apparatus] -> chondroitin sulfate D (GlcNAc6S-GlcA2S) proteoglycan [extracellular] Closed in the default model.

1722. MAR07540
   chondroitin sulfate D (GlcNAc6S-GlcA2S) proteoglycan [extracellular] -> chondroitin sulfate D (GlcNAc6S-GlcA2S) proteoglycan [lysosome]

1723. MAR07555
   chondroitin sulfate E (GalNAc4,6diS-GlcA) proteoglycan [Golgi apparatus] -> chondroitin sulfate E (GalNAc4,6diS-GlcA) proteoglycan [extracellular]

1724. MAR07556
   chondroitin sulfate E (GalNAc4,6diS-GlcA) proteoglycan [extracellular] -> chondroitin sulfate E (GalNAc4,6diS-GlcA) proteoglycan [lysosome]

1725. MAR07579
   PA6 [Golgi apparatus] -> PA6 [extracellular]

1726. MAR07581
   PA6 [extracellular] -> PA6 [lysosome]

1727. MAR07583
   n2m2nmasn [Golgi apparatus] <-> n2m2nmasn [extracellular]

1728. MAR07584
   n2m2nmasn [extracellular] -> n2m2nmasn [lysosome]

1729. MAR07608
   2-acetyl-1-alkyl-sn-glycero-3-phosphocholine [cytosol] <-> 2-acetyl-1-alkyl-sn-glycero-3-phosphocholine [extracellular]

1730. MAR07609
   1-organyl-2-lyso-sn-glycero-3-phosphocholine [cytosol] -> 1-organyl-2-lyso-sn-glycero-3-phosphocholine [extracellular] Closed in the default model.

1731. MAR07634
   3 5-hydroxy-L-tryptophan [cytosol] + 2 ATP [cytosol] + 2 H2O [cytosol] -> 3 5-hydroxy-L-tryptophan [extracellular] + 2 ADP [cytosol] + 2 H+ [cytosol] + 2 Pi [cytosol]
   Genes: SLC18A1 or SLC18A2

1732. MAR07635
   3 adrenaline [cytosol] + 2 ATP [cytosol] + 2 H2O [cytosol] -> 2 ADP [cytosol] + 3 adrenaline [extracellular] + 2 H+ [cytosol] + 2 Pi [cytosol]
   Genes: SLC18A1 or SLC18A2 Closed in the default model.

1733. MAR09192
   adrenaline [cytosol] <-> adrenaline [extracellular]
   Genes: SLC22A2 or SLC29A4 or SLC22A1

1734. MAR07679
   1-methylnicotinamide [cytosol] + ATP [cytosol] + H2O [cytosol] -> 1-methylnicotinamide [extracellular] + ADP [cytosol] + H+ [cytosol] + Pi [cytosol] Closed in the default model.

1735. MAR09618
   1-methylnicotinamide [cytosol] <-> 1-methylnicotinamide [extracellular]
   Genes: SLC22A2 or SLC22A1

1736. MAR07680
   cys-gly [extracellular] + 2 H+ [extracellular] -> cys-gly [cytosol] + 2 H+ [cytosol]
   Genes: SLC15A1 or SLC15A2 Closed in the default model.

1737. MAR07690
   PNP [cytosol] -> PNP [extracellular] Closed in the default model.

1738. MAR07691
   ATP [cytosol] + cAMP [cytosol] + H2O [cytosol] -> ADP [cytosol] + cAMP [extracellular] + H+ [cytosol] + Pi [cytosol]
   Genes: ABCC5 or ABCC11 or ABCC4

1739. MAR07692
   ATP [cytosol] + cGMP [cytosol] + H2O [cytosol] -> ADP [cytosol] + cGMP [extracellular] + H+ [cytosol] + Pi [cytosol]
   Genes: ABCC5 or ABCC11 or ABCC4

1740. MAR07735
   heme [cytosol] <-> heme [extracellular]
   Genes: SLC46A1
   Evidence: PMID 17129779

1741. MAR07774
   NAD+ [cytosol] -> NAD+ [extracellular]

1742. MAR07781
   ADP [cytosol] -> ADP [extracellular] Closed in the default model.

1743. MAR07787
   CTP [cytosol] -> CTP [extracellular] Closed in the default model.

1744. MAR07798
   CO [cytosol] <-> CO [extracellular]

1745. MAR07896
   ethanolamine [cytosol] <-> ethanolamine [extracellular]

1746. MAR07898
   ITP [cytosol] <-> ITP [extracellular]

1747. MAR07900
   dITP [cytosol] <-> dITP [extracellular]

1748. MAR07903
   malonate [cytosol] -> malonate [extracellular] Closed in the default model.

1749. MAR07904
   Na+ [extracellular] + selenate [extracellular] -> Na+ [cytosol] + selenate [cytosol]
   Genes: SLC13A1

1750. MAR07905
   ADP-ribose [cytosol] <-> ADP-ribose [extracellular]
   Genes: CD38

1751. MAR07906
   dihydroneopterin [cytosol] -> dihydroneopterin [extracellular] Closed in the default model.

1752. MAR07961
   6beta-hydroxytestosterone [cytosol] -> 6beta-hydroxytestosterone [extracellular] Closed in the default model.

1753. MAR07964
   ATP [cytosol] + estrone-glucuronide [cytosol] + H2O [cytosol] -> ADP [cytosol] + estrone-glucuronide [extracellular] + H+ [cytosol] + Pi [cytosol]
   Genes: ABCC3 Closed in the default model.

1754. MAR07967
   androsterone-glucuronide [cytosol] + ATP [cytosol] + H2O [cytosol] -> ADP [cytosol] + androsterone-glucuronide [extracellular] + H+ [cytosol] + Pi [cytosol]
   Genes: ABCC1

1755. MAR07975
   5alpha-dihydrotestosterone-sulfate [cytosol] -> 5alpha-dihydrotestosterone-sulfate [extracellular] Closed in the default model.

1756. MAR07979
   testosterone sulfate [cytosol] -> testosterone sulfate [extracellular] Closed in the default model.

1757. MAR07982
   ATP [cytosol] + etiocholan-3alpha-ol-17-one 3-glucuronide [cytosol] + H2O [cytosol] -> ADP [cytosol] + etiocholan-3alpha-ol-17-one 3-glucuronide [extracellular] + H+ [cytosol] + Pi [cytosol]
   Genes: ABCC1

1758. MAR07986
   16-glucuronide-estriol [cytosol] + ATP [cytosol] + H2O [cytosol] -> 16-glucuronide-estriol [extracellular] + ADP [cytosol] + H+ [cytosol] + Pi [cytosol]
   Genes: ABCC1

1759. MAR07990
   5alpha-dihydrotestosterone-glucuronide [cytosol] + ATP [cytosol] + H2O [cytosol] -> 5alpha-dihydrotestosterone-glucuronide [extracellular] + ADP [cytosol] + H+ [cytosol] + Pi [cytosol]
   Genes: ABCC1

1760. MAR07994
   vitamin D2 [cytosol] <-> vitamin D2 [extracellular]

1761. MAR07997
   25-hydroxyvitamin D2 [cytosol] <-> 25-hydroxyvitamin D2 [extracellular]

1762. MAR08010
   calcidiol [cytosol] <-> calcidiol [extracellular]

1763. MAR08023
   [protein]-L-lysine [cytosol] <-> [protein]-L-lysine [extracellular]

1764. Peptide (Lysine) Nuclear Transport via Diffusion (MAR01597), EC 3.1.4.17
   [protein]-L-lysine [extracellular] <-> [protein]-L-lysine [nucleus]

1765. MAR08031
   debrisoquin [cytosol] <-> debrisoquin [extracellular]
   Genes: SLC22A2

1766. MAR08033
   4-hydroxy-debrisoquine [cytosol] <-> 4-hydroxy-debrisoquine [extracellular]

1767. MAR08035
   4-nitrocatechol [cytosol] -> 4-nitrocatechol [extracellular] Closed in the default model.

1768. MAR08039
   coumarin [cytosol] -> coumarin [extracellular] Closed in the default model.

1769. MAR08041
   umbelliferone [cytosol] -> umbelliferone [extracellular] Closed in the default model.

1770. MAR08042
   antipyrine [cytosol] <-> antipyrine [extracellular]

1771. MAR08044
   edaravone [cytosol] <-> edaravone [extracellular]

1772. MAR08045
   omeprazole [cytosol] <-> omeprazole [extracellular]

1773. MAR08047
   5-hydroxy-omeprazole [cytosol] <-> 5-hydroxy-omeprazole [extracellular]

1774. MAR08048
   paclitaxel [cytosol] -> paclitaxel [extracellular] Closed in the default model.

1775. MAR08050
   6-hydroxypaclitaxel [cytosol] -> 6-hydroxypaclitaxel [extracellular] Closed in the default model.

1776. MAR08051
   tolbutamide [cytosol] -> tolbutamide [extracellular] Closed in the default model.

1777. MAR08053
   4-hydroxy-tolbutamide [cytosol] -> 4-hydroxy-tolbutamide [extracellular] Closed in the default model.

1778. MAR08054
   nifedipine [cytosol] -> nifedipine [extracellular] Closed in the default model.

1779. MAR08056
   hydroxy-nifedipine [cytosol] -> hydroxy-nifedipine [extracellular] Closed in the default model.

1780. MAR08057
   ebastine [cytosol] -> ebastine [extracellular] Closed in the default model.

1781. MAR08061
   hydroxylated-ebastine [cytosol] -> hydroxylated-ebastine [extracellular] Closed in the default model.

1782. MAR08073
   deoxyribose [cytosol] -> deoxyribose [extracellular] Closed in the default model.